Biosynthesis of amino acids - Alteromonas mediterranea 615
KEGG pathway amh01230
Organism: Alteromonas mediterranea 615 (Prokaryotes > Bacteria > other Gammaproteobacteria > Alteromonas)
Genes are placed on KEGG's reference pathway by orthology. The organism may not use every step.
Class: Pathway map

[Valine/isoleucine biosynthesis, pyruvate => valine / 2-oxobutanoate => isoleucine (module M00019, complete in this genome)]
1. Pyruvate => (S)-2-Acetolactate. (S)-2-Acetolactate + CO2 <=> 2 Pyruvate (R00226, EC 2.2.1.6). Catalysed by acetolactate synthase I/II/III large subunit: I633_02525, I633_19330; acetolactate synthase I/III small subunit: I633_02530.
2. (S)-2-Acetolactate <=> 3-Hydroxy-3-methyl-2-oxobutanoic acid (R05071, EC 1.1.1.86). Catalysed by ketol-acid reductoisomerase: I633_21020.
3. 3-Hydroxy-3-methyl-2-oxobutanoic acid => (R)-2,3-Dihydroxy-3-methylbutanoate. (R)-2,3-Dihydroxy-3-methylbutanoate + NADP+ <=> 3-Hydroxy-3-methyl-2-oxobutanoic acid + NADPH + H+ (R04440, EC 1.1.1.86). Catalysed by ketol-acid reductoisomerase: I633_21020.
  Alternative to steps 2-3: (S)-2-Acetolactate => (R)-2,3-Dihydroxy-3-methylbutanoate. (R)-2,3-Dihydroxy-3-methylbutanoate + NADP+ <=> (S)-2-Acetolactate + NADPH + H+ (R04439, EC 1.1.1.86). Catalysed by ketol-acid reductoisomerase: I633_21020.
4. (R)-2,3-Dihydroxy-3-methylbutanoate => 3-Methyl-2-oxobutanoic acid. (R)-2,3-Dihydroxy-3-methylbutanoate <=> 3-Methyl-2-oxobutanoic acid + H2O (R04441, EC 4.2.1.9). Catalysed by dihydroxy-acid dehydratase: I633_21000.
5. 3-Methyl-2-oxobutanoic acid <=> L-Valine. L-Valine + 2-Oxoglutarate <=> 3-Methyl-2-oxobutanoic acid + L-Glutamate (R01214, EC 2.6.1.42). Catalysed by branched-chain amino acid aminotransferase: I633_01915.
6. New starting compound: 2-Oxobutanoate => (S)-2-Aceto-2-hydroxybutanoate. Pyruvate + 2-Oxobutanoate <=> (S)-2-Aceto-2-hydroxybutanoate + CO2 (R08648, EC 2.2.1.6). Catalysed by acetolactate synthase I/II/III large subunit: I633_02525, I633_19330; acetolactate synthase I/III small subunit: I633_02530.
7. (S)-2-Aceto-2-hydroxybutanoate <=> (R)-3-Hydroxy-3-methyl-2-oxopentanoate (R05069, EC 1.1.1.86). Catalysed by ketol-acid reductoisomerase: I633_21020.
8. (R)-3-Hydroxy-3-methyl-2-oxopentanoate => (R)-2,3-Dihydroxy-3-methylpentanoate. (R)-2,3-Dihydroxy-3-methylpentanoate + NADP+ <=> (R)-3-Hydroxy-3-methyl-2-oxopentanoate + NADPH + H+ (R05068, EC 1.1.1.86). Catalysed by ketol-acid reductoisomerase: I633_21020.
9. (R)-2,3-Dihydroxy-3-methylpentanoate => (S)-3-Methyl-2-oxopentanoic acid. (R)-2,3-Dihydroxy-3-methylpentanoate <=> (S)-3-Methyl-2-oxopentanoic acid + H2O (R05070, EC 4.2.1.9). Catalysed by dihydroxy-acid dehydratase: I633_21000.
10. (S)-3-Methyl-2-oxopentanoic acid <=> L-Isoleucine. L-Isoleucine + 2-Oxoglutarate <=> (S)-3-Methyl-2-oxopentanoic acid + L-Glutamate (R02199, EC 2.6.1.42). Catalysed by branched-chain amino acid aminotransferase: I633_01915.

[Shikimate pathway, phosphoenolpyruvate + erythrose-4P => chorismate (module M00022, complete in this genome)]
1. Phosphoenolpyruvate + D-Erythrose 4-phosphate => 2-Dehydro-3-deoxy-D-arabino-heptonate 7-phosphate. Phosphoenolpyruvate + D-Erythrose 4-phosphate + H2O <=> 2-Dehydro-3-deoxy-D-arabino-heptonate 7-phosphate + Orthophosphate (R01826, EC 2.5.1.54). Catalysed by 3-deoxy-7-phosphoheptulonate synthase: I633_06790.
2. 2-Dehydro-3-deoxy-D-arabino-heptonate 7-phosphate => 3-Dehydroquinate. 2-Dehydro-3-deoxy-D-arabino-heptonate 7-phosphate <=> 3-Dehydroquinate + Orthophosphate (R03083, EC 4.2.3.4). Catalysed by 3-dehydroquinate synthase: aroB (I633_02285).
3. 3-Dehydroquinate => 3-Dehydroshikimate. 3-Dehydroquinate <=> 3-Dehydroshikimate + H2O (R03084, EC 4.2.1.10). Catalysed by 3-dehydroquinate dehydratase II: I633_20315.
4. 3-Dehydroshikimate => Shikimate. Shikimate + NADP+ <=> 3-Dehydroshikimate + NADPH + H+ (R02413, EC 1.1.1.25). Catalysed by shikimate dehydrogenase: aroE (I633_00165).
5. Shikimate => Shikimate 3-phosphate. ATP + Shikimate <=> ADP + Shikimate 3-phosphate (R02412, EC 2.7.1.71). Catalysed by shikimate kinase: aroK (I633_02290).
6. Shikimate 3-phosphate => 5-O-(1-Carboxyvinyl)-3-phosphoshikimate. Phosphoenolpyruvate + Shikimate 3-phosphate <=> Orthophosphate + 5-O-(1-Carboxyvinyl)-3-phosphoshikimate (R03460, EC 2.5.1.19). Catalysed by 3-phosphoshikimate 1-carboxyvinyltransferase: I633_11445.
7. 5-O-(1-Carboxyvinyl)-3-phosphoshikimate => Chorismate. 5-O-(1-Carboxyvinyl)-3-phosphoshikimate <=> Chorismate + Orthophosphate (R01714, EC 4.2.3.5). Catalysed by chorismate synthase: I633_06310.

[Tryptophan biosynthesis, chorismate => tryptophan (module M00023, complete in this genome)]
1. Chorismate => Anthranilate. Chorismate + Ammonia <=> Anthranilate + Pyruvate + H2O (R00985, EC 4.1.3.27). Catalysed by anthranilate synthase component I: I633_07355; anthranilate synthase component II: I633_07350. Alternatively: Chorismate + L-Glutamine <=> Anthranilate + Pyruvate + L-Glutamate (R00986, EC 4.1.3.27). Catalysed by anthranilate synthase component I: I633_07355; anthranilate synthase component II: I633_07350.
2. Anthranilate => N-(5-Phospho-D-ribosyl)anthranilate. N-(5-Phospho-D-ribosyl)anthranilate + Diphosphate <=> Anthranilate + 5-Phospho-alpha-D-ribose 1-diphosphate (R01073, EC 2.4.2.18). Catalysed by anthranilate phosphoribosyltransferase: I633_07345.
3. N-(5-Phospho-D-ribosyl)anthranilate <=> 1-(2-Carboxyphenylamino)-1-deoxy-D-ribulose 5-phosphate (R03509, EC 5.3.1.24). Catalysed by indole-3-glycerol phosphate synthase / phosphoribosylanthranilate isomerase: I633_07340.
4. 1-(2-Carboxyphenylamino)-1-deoxy-D-ribulose 5-phosphate => Indoleglycerol phosphate. 1-(2-Carboxyphenylamino)-1-deoxy-D-ribulose 5-phosphate <=> Indoleglycerol phosphate + CO2 + H2O (R03508, EC 4.1.1.48). Catalysed by indole-3-glycerol phosphate synthase / phosphoribosylanthranilate isomerase: I633_07340.
5. Indoleglycerol phosphate => L-Tryptophan. L-Serine + Indoleglycerol phosphate <=> L-Tryptophan + D-Glyceraldehyde 3-phosphate + H2O (R02722, EC 4.2.1.20). Catalysed by tryptophan synthase alpha chain: I633_07330; tryptophan synthase beta chain: I633_07335.

[Glycolysis, core module involving three-carbon compounds (module M00002, complete in this genome)]
1. Glycerone phosphate <=> D-Glyceraldehyde 3-phosphate. D-Glyceraldehyde 3-phosphate <=> Glycerone phosphate (R01015, EC 5.3.1.1). Catalysed by triosephosphate isomerase (TIM): I633_09840.
2. D-Glyceraldehyde 3-phosphate <=> 3-Phospho-D-glyceroyl phosphate. D-Glyceraldehyde 3-phosphate + Orthophosphate + NAD+ <=> 3-Phospho-D-glyceroyl phosphate + NADH + H+ (R01061, EC 1.2.1.12). Catalysed by glyceraldehyde 3-phosphate dehydrogenase (phosphorylating): I633_12520, I633_12560.
3. 3-Phospho-D-glyceroyl phosphate <=> 3-Phospho-D-glycerate. ATP + 3-Phospho-D-glycerate <=> ADP + 3-Phospho-D-glyceroyl phosphate (R01512, EC 2.7.2.3). Catalysed by phosphoglycerate kinase: pgk (I633_04195).
4. 3-Phospho-D-glycerate <=> 2-Phospho-D-glycerate. 2-Phospho-D-glycerate <=> 3-Phospho-D-glycerate (R01518, EC 5.4.2.11). Catalysed by 2,3-bisphosphoglycerate-dependent phosphoglycerate mutase: I633_01920.
5. 2-Phospho-D-glycerate <=> Phosphoenolpyruvate. 2-Phospho-D-glycerate <=> Phosphoenolpyruvate + H2O (R00658, EC 4.2.1.11). Catalysed by enolase 1/2/3: I633_04680.
6. Phosphoenolpyruvate => Pyruvate. ATP + Pyruvate <=> ADP + Phosphoenolpyruvate (R00200, EC 2.7.1.40). Catalysed by pyruvate kinase: I633_12600.

[Pentose phosphate pathway, non-oxidative phase, fructose-6P => ribose-5P (module M00007, complete in this genome)]
1. D-Fructose 6-phosphate + D-Glyceraldehyde 3-phosphate <=> D-Erythrose 4-phosphate + D-Xylulose 5-phosphate (R01067, EC 2.2.1.1). Catalysed by transketolase: I633_04185, I633_20785.
2. D-Erythrose 4-phosphate + D-Fructose 6-phosphate <=> Sedoheptulose 7-phosphate + D-Glyceraldehyde 3-phosphate. Sedoheptulose 7-phosphate + D-Glyceraldehyde 3-phosphate <=> D-Erythrose 4-phosphate + D-Fructose 6-phosphate (R08575, EC 2.2.1.2). Catalysed by transaldolase: I633_15900, I633_20800.
3. Sedoheptulose 7-phosphate + D-Glyceraldehyde 3-phosphate <=> D-Ribose 5-phosphate + D-Xylulose 5-phosphate (R01641, EC 2.2.1.1). Catalysed by transketolase: I633_04185, I633_20785.
4. D-Xylulose 5-phosphate <=> D-Ribulose 5-phosphate. D-Ribulose 5-phosphate <=> D-Xylulose 5-phosphate (R01529, EC 5.1.3.1). Catalysed by ribulose-phosphate 3-epimerase: I633_02255.
5. D-Ribulose 5-phosphate <=> D-Ribose 5-phosphate. D-Ribose 5-phosphate <=> D-Ribulose 5-phosphate (R01056, EC 5.3.1.6). Catalysed by ribose 5-phosphate isomerase A: I633_15410.

[Citrate cycle, first carbon oxidation, oxaloacetate => 2-oxoglutarate (module M00010, complete in this genome)]
1. Oxaloacetate + Acetyl-CoA => Citrate. Citrate + CoA <=> Acetyl-CoA + H2O + Oxaloacetate (R00351, EC 2.3.3.1, 2.3.3.5). Catalysed by citrate synthase: I633_10230; 2-methylcitrate synthase: I633_16155.
2. Citrate => Isocitrate. Citrate <=> cis-Aconitate + H2O (R01325, EC 4.2.1.3). Catalysed by aconitate hydratase: I633_01930; aconitate hydratase 2 / 2-methylisocitrate dehydratase: I633_03675, I633_03695. Then: Isocitrate <=> cis-Aconitate + H2O (R01900, EC 4.2.1.3). Catalysed by aconitate hydratase: I633_01930; aconitate hydratase 2 / 2-methylisocitrate dehydratase: I633_03675, I633_03695. Alternatively: Citrate <=> Isocitrate (R01324, EC 4.2.1.3). Catalysed by aconitate hydratase: I633_01930; aconitate hydratase 2 / 2-methylisocitrate dehydratase: I633_03675, I633_03695.
3. Isocitrate => 2-Oxoglutarate. Isocitrate + NAD+ <=> 2-Oxoglutarate + CO2 + NADH + H+ (R00709, EC 1.1.1.41). Catalysed by isocitrate dehydrogenase (NAD+): I633_04860.

[Proline biosynthesis, glutamate => proline (module M00015, complete in this genome)]
1. L-Glutamate => L-Glutamyl 5-phosphate. ATP + L-Glutamate <=> ADP + L-Glutamyl 5-phosphate (R00239, EC 2.7.2.11). Catalysed by glutamate 5-kinase: I633_09910, I633_21090.
2. L-Glutamyl 5-phosphate => L-Glutamate 5-semialdehyde. L-Glutamate 5-semialdehyde + Orthophosphate + NADP+ <=> L-Glutamyl 5-phosphate + NADPH + H+ (R03313, EC 1.2.1.41). Catalysed by glutamate-5-semialdehyde dehydrogenase: I633_09915.
3. L-Glutamate 5-semialdehyde => (S)-1-Pyrroline-5-carboxylate. L-Glutamate 5-semialdehyde <=> (S)-1-Pyrroline-5-carboxylate + H2O (R03314). Non-enzymatic.
4. (S)-1-Pyrroline-5-carboxylate => L-Proline. L-Proline + NADP+ <=> (S)-1-Pyrroline-5-carboxylate + NADPH + H+ (R01251, EC 1.5.1.2). Catalysed by pyrroline-5-carboxylate reductase: I633_15810.

[Cysteine biosynthesis, serine => cysteine (module M00021, complete in this genome)]
1. L-Serine => O-Acetyl-L-serine. L-Serine + Acetyl-CoA <=> O-Acetyl-L-serine + CoA (R00586, EC 2.3.1.30). Catalysed by serine O-acetyltransferase: I633_01130.
2. O-Acetyl-L-serine + Hydrogen sulfide => L-Cysteine. O-Acetyl-L-serine + Hydrogen sulfide <=> L-Cysteine + Acetate (R00897, EC 2.5.1.47). Catalysed by cysteine synthase: I633_06185, I633_11690.

[Lysine biosynthesis, succinyl-DAP pathway, aspartate => lysine (module M00016, partly present)]
1. L-Aspartate => 4-Phospho-L-aspartate. Reaction R00480. No gene is listed for this step.
2. 4-Phospho-L-aspartate => L-Aspartate 4-semialdehyde. L-Aspartate 4-semialdehyde + Orthophosphate + NADP+ <=> 4-Phospho-L-aspartate + NADPH + H+ (R02291, EC 1.2.1.11). Catalysed by aspartate-semialdehyde dehydrogenase: I633_06965, I633_13035.
3. L-Aspartate 4-semialdehyde => (2S,4S)-4-Hydroxy-2,3,4,5-tetrahydrodipicolinate. L-Aspartate 4-semialdehyde + Pyruvate <=> (2S,4S)-4-Hydroxy-2,3,4,5-tetrahydrodipicolinate + H2O (R10147, EC 4.3.3.7). Catalysed by 4-hydroxy-tetrahydrodipicolinate synthase: I633_11530.
4. (2S,4S)-4-Hydroxy-2,3,4,5-tetrahydrodipicolinate => 2,3,4,5-Tetrahydrodipicolinate. 2,3,4,5-Tetrahydrodipicolinate + NAD+ + H2O <=> (2S,4S)-4-Hydroxy-2,3,4,5-tetrahydrodipicolinate + NADH + H+ (R04198, EC 1.17.1.8). Catalysed by 4-hydroxy-tetrahydrodipicolinate reductase: I633_07555. Alternatively: 2,3,4,5-Tetrahydrodipicolinate + NADP+ + H2O <=> (2S,4S)-4-Hydroxy-2,3,4,5-tetrahydrodipicolinate + NADPH + H+ (R04199, EC 1.17.1.8). Catalysed by 4-hydroxy-tetrahydrodipicolinate reductase: I633_07555.
5. 2,3,4,5-Tetrahydrodipicolinate => N-Succinyl-2-L-amino-6-oxoheptanedioate. Succinyl-CoA + 2,3,4,5-Tetrahydrodipicolinate + H2O <=> CoA + N-Succinyl-2-L-amino-6-oxoheptanedioate (R04365, EC 2.3.1.117). Catalysed by 2,3,4,5-tetrahydropyridine-2,6-dicarboxylate N-succinyltransferase: dapD (I633_05095).
6. N-Succinyl-2-L-amino-6-oxoheptanedioate => N-Succinyl-LL-2,6-diaminoheptanedioate. N-Succinyl-LL-2,6-diaminoheptanedioate + 2-Oxoglutarate <=> N-Succinyl-2-L-amino-6-oxoheptanedioate + L-Glutamate (R04475, EC 2.6.1.17). Catalysed by acetylornithine/N-succinyldiaminopimelate aminotransferase: argD (I633_02235).
7. N-Succinyl-LL-2,6-diaminoheptanedioate => LL-2,6-Diaminoheptanedioate. N-Succinyl-LL-2,6-diaminoheptanedioate + H2O <=> Succinate + LL-2,6-Diaminoheptanedioate (R02734, EC 3.5.1.18). Catalysed by succinyl-diaminopimelate desuccinylase: I633_07950, I633_14080.
8. LL-2,6-Diaminoheptanedioate <=> meso-2,6-Diaminoheptanedioate (R02735, EC 5.1.1.7). Catalysed by diaminopimelate epimerase: dapF (I633_01155).
9. meso-2,6-Diaminoheptanedioate => L-Lysine. meso-2,6-Diaminoheptanedioate <=> L-Lysine + CO2 (R00451, EC 4.1.1.20). Catalysed by diaminopimelate decarboxylase: I633_01160.

[Histidine biosynthesis, PRPP => histidine (module M00026, partly present)]
1. 5-Phospho-alpha-D-ribose 1-diphosphate => 1-(5-Phospho-D-ribosyl)-ATP. 1-(5-Phospho-D-ribosyl)-ATP + Diphosphate <=> ATP + 5-Phospho-alpha-D-ribose 1-diphosphate (R01071, EC 2.4.2.17). Catalysed by ATP phosphoribosyltransferase: hisG (I633_13465).
2. 1-(5-Phospho-D-ribosyl)-ATP => Phosphoribosyl-AMP. 1-(5-Phospho-D-ribosyl)-ATP + H2O <=> Phosphoribosyl-AMP + Diphosphate (R04035, EC 3.6.1.31). Catalysed by phosphoribosyl-AMP cyclohydrolase / phosphoribosyl-ATP pyrophosphohydrolase: I633_13505.
3. Phosphoribosyl-AMP => 5-(5-Phospho-D-ribosylaminoformimino)-1-(5-phosphoribosyl)-imidazole-4-carboxamide. Phosphoribosyl-AMP + H2O <=> 5-(5-Phospho-D-ribosylaminoformimino)-1-(5-phosphoribosyl)-imidazole-4-carboxamide (R04037, EC 3.5.4.19). Catalysed by phosphoribosyl-AMP cyclohydrolase / phosphoribosyl-ATP pyrophosphohydrolase: I633_13505.
4. 5-(5-Phospho-D-ribosylaminoformimino)-1-(5-phosphoribosyl)-imidazole-4-carboxamide <=> N-(5'-Phospho-D-1'-ribulosylformimino)-5-amino-1-(5''-phospho-D-ribosyl)-4-imidazolecarboxamide (R04640, EC 5.3.1.16). Catalysed by phosphoribosylformimino-5-aminoimidazole carboxamide ribotide isomerase: I633_13495.
5. N-(5'-Phospho-D-1'-ribulosylformimino)-5-amino-1-(5''-phospho-D-ribosyl)-4-imidazolecarboxamide => D-erythro-1-(Imidazol-4-yl)glycerol 3-phosphate. N-(5'-Phospho-D-1'-ribulosylformimino)-5-amino-1-(5''-phospho-D-ribosyl)-4-imidazolecarboxamide + L-Glutamine <=> D-erythro-1-(Imidazol-4-yl)glycerol 3-phosphate + 1-(5'-Phosphoribosyl)-5-amino-4-imidazolecarboxamide + L-Glutamate (R04558, EC 4.3.2.10). Catalysed by imidazole glycerol-phosphate synthase subunit HisF: I633_13500; imidazole glycerol-phosphate synthase subunit HisH: I633_13490.
6. D-erythro-1-(Imidazol-4-yl)glycerol 3-phosphate => 3-(Imidazol-4-yl)-2-oxopropyl phosphate. Reaction R03457. No gene is listed for this step.
7. 3-(Imidazol-4-yl)-2-oxopropyl phosphate => L-Histidinol phosphate. L-Histidinol phosphate + 2-Oxoglutarate <=> 3-(Imidazol-4-yl)-2-oxopropyl phosphate + L-Glutamate (R03243, EC 2.6.1.9). Catalysed by histidinol-phosphate aminotransferase: I633_13475.
8. L-Histidinol phosphate => L-Histidinol. Reaction R03013. No gene is listed for this step.
9. L-Histidinol => L-Histidinal. L-Histidinol + NAD+ <=> L-Histidinal + NADH + H+ (R03012, EC 1.1.1.23). Catalysed by histidinol dehydrogenase: I633_13470.
10. L-Histidinal => L-Histidine. L-Histidinal + H2O + NAD+ <=> L-Histidine + NADH + H+ (R01163, EC 1.1.1.23). Catalysed by histidinol dehydrogenase: I633_13470.

[Methionine biosynthesis, aspartate => homoserine => methionine (module M00017, partly present)]
1. L-Aspartate => 4-Phospho-L-aspartate. Reaction R00480. No gene is listed for this step.
2. 4-Phospho-L-aspartate => L-Aspartate 4-semialdehyde. Reaction R02291 (I633_06965, I633_13035), as in step 2 of module M00016.
3. L-Aspartate 4-semialdehyde => L-Homoserine. Reaction R01773 or R01775. No gene is listed for this step.
4. L-Homoserine => O-Succinyl-L-homoserine. Succinyl-CoA + L-Homoserine <=> CoA + O-Succinyl-L-homoserine (R01777, EC 2.3.1.46). Catalysed by homoserine O-acetyltransferase/O-succinyltransferase: I633_07490; homoserine O-succinyltransferase/O-acetyltransferase: I633_05700.
5. O-Succinyl-L-homoserine => L-Cystathionine. Reaction R03260. No gene is listed for this step.
6. From the product of step 3: L-Homoserine => O-Phospho-L-homoserine. ATP + L-Homoserine <=> ADP + O-Phospho-L-homoserine (R01771, EC 2.7.1.39). Catalysed by homoserine kinase: I633_15930.
7. O-Phospho-L-homoserine => L-Cystathionine. Reaction R13363. No gene is listed for this step.
8. L-Cystathionine => L-Homocysteine. L-Cystathionine + H2O <=> L-Homocysteine + Ammonia + Pyruvate (R01286, EC 4.4.1.13). Catalysed by cysteine-S-conjugate beta-lyase: I633_11290.
9. L-Homocysteine => L-Methionine. 5-Methyltetrahydrofolate + L-Homocysteine <=> Tetrahydrofolate + L-Methionine (R00946, EC 2.1.1.13). Catalysed by 5-methyltetrahydrofolate--homocysteine methyltransferase: metH (I633_05710). Alternatively: 5-Methyltetrahydropteroyltri-L-glutamate + L-Homocysteine <=> Tetrahydropteroyltri-L-glutamate + L-Methionine (R04405, EC 2.1.1.14). Catalysed by 5-methyltetrahydropteroyltriglutamate--homocysteine methyltransferase: I633_12285.

[Ornithine biosynthesis, glutamate => ornithine (module M00028, partly present)]
1. L-Glutamate => N-Acetyl-L-glutamate. Acetyl-CoA + L-Glutamate <=> CoA + N-Acetyl-L-glutamate (R00259, EC 2.3.1.1). Catalysed by amino-acid N-acetyltransferase: I633_02375.
2. N-Acetyl-L-glutamate => N-Acetyl-L-glutamate 5-phosphate. ATP + N-Acetyl-L-glutamate <=> ADP + N-Acetyl-L-glutamate 5-phosphate (R02649, EC 2.7.2.8). Catalysed by acetylglutamate kinase: I633_02400.
3. N-Acetyl-L-glutamate 5-phosphate => N-Acetyl-L-glutamate 5-semialdehyde. N-Acetyl-L-glutamate 5-semialdehyde + Orthophosphate + NADP+ <=> N-Acetyl-L-glutamate 5-phosphate + NADPH + H+ (R03443, EC 1.2.1.38). Catalysed by N-acetyl-gamma-glutamyl-phosphate reductase: argC (I633_02405).
4. N-Acetyl-L-glutamate 5-semialdehyde => N-Acetylornithine. N-Acetylornithine + 2-Oxoglutarate <=> N-Acetyl-L-glutamate 5-semialdehyde + L-Glutamate (R02283, EC 2.6.1.11). Catalysed by acetylornithine/N-succinyldiaminopimelate aminotransferase: argD.
5. N-Acetylornithine => L-Ornithine. Reaction R00669 or R02282. No gene is listed for this step.

[Phenylalanine biosynthesis, chorismate => phenylpyruvate => phenylalanine (module M00024, partly present)]
1. Chorismate <=> Prephenate (R01715, EC 5.4.99.5). Catalysed by chorismate mutase / prephenate dehydratase: I633_06800; chorismate mutase / prephenate dehydrogenase: tyrA (I633_06795).
2. Prephenate => Phenylpyruvate. Prephenate <=> Phenylpyruvate + H2O + CO2 (R01373, EC 4.2.1.51). Catalysed by chorismate mutase / prephenate dehydratase: I633_06800.
3. Phenylpyruvate => L-Phenylalanine. L-Phenylalanine + 2-Oxoglutarate <=> Phenylpyruvate + L-Glutamate (R00694, EC 2.6.1.9). Catalysed by histidinol-phosphate aminotransferase: I633_13475.

[Tyrosine biosynthesis, chorismate => HPP => tyrosine (module M00025, partly present)]
1. Chorismate => Prephenate. Reaction R01715 (I633_06800, tyrA), as in step 1 of module M00024.
2. Prephenate => 3-(4-Hydroxyphenyl)pyruvate. Prephenate + NAD+ <=> 3-(4-Hydroxyphenyl)pyruvate + CO2 + NADH + H+ (R01728, EC 1.3.1.12). Catalysed by chorismate mutase / prephenate dehydrogenase: tyrA.
3. 3-(4-Hydroxyphenyl)pyruvate => L-Tyrosine. L-Tyrosine + 2-Oxoglutarate <=> 3-(4-Hydroxyphenyl)pyruvate + L-Glutamate (R00734, EC 2.6.1.9). Catalysed by histidinol-phosphate aminotransferase: I633_13475.

[Isoleucine biosynthesis, pyruvate => 2-oxobutanoate (module M00535, partly present)]
1. Pyruvate => (R)-2-Methylmalate. Reaction R07399. No gene is listed for this step.
2. (R)-2-Methylmalate => 2-Methylmaleate. (R)-2-Methylmalate <=> 2-Methylmaleate + H2O (R03896, EC 4.2.1.35). Catalysed by 3-isopropylmalate/(R)-2-methylmalate dehydratase large subunit: I633_04660; 3-isopropylmalate/(R)-2-methylmalate dehydratase small subunit: leuD (I633_04655).
3. 2-Methylmaleate => D-erythro-3-Methylmalate. 2-Methylmaleate + H2O <=> D-erythro-3-Methylmalate (R03898, EC 4.2.1.35). Catalysed by 3-isopropylmalate/(R)-2-methylmalate dehydratase large subunit: I633_04660; 3-isopropylmalate/(R)-2-methylmalate dehydratase small subunit: leuD.
4. D-erythro-3-Methylmalate => 2-Oxobutanoate. 2-Oxobutanoate + CO2 + NADH + H+ <=> D-erythro-3-Methylmalate + NAD+ (R00994, EC 1.1.1.85). Catalysed by 3-isopropylmalate dehydrogenase: I633_04665.

[Serine biosynthesis, glycerate-3P => serine (module M00020, partly present)]
1. 3-Phospho-D-glycerate <=> 3-Phosphonooxypyruvate. 3-Phospho-D-glycerate + NAD+ <=> 3-Phosphonooxypyruvate + NADH + H+ (R01513, EC 1.1.1.95). Catalysed by D-3-phosphoglycerate dehydrogenase / 2-oxoglutarate reductase: I633_15415.
2. 3-Phosphonooxypyruvate <=> O-Phospho-L-serine. O-Phospho-L-serine + 2-Oxoglutarate <=> 3-Phosphonooxypyruvate + L-Glutamate (R04173, EC 2.6.1.52). Catalysed by phosphoserine aminotransferase: I633_11450.
3. O-Phospho-L-serine => L-Serine. Reaction R00582. No gene is listed for this step.

[Arginine biosynthesis, ornithine => arginine (module M00844, partly present)]
1. Carbamoyl phosphate + L-Ornithine => L-Citrulline. Carbamoyl phosphate + L-Ornithine <=> Orthophosphate + L-Citrulline (R01398, EC 2.1.3.3). Catalysed by ornithine carbamoyltransferase: I633_02395.
2. L-Citrulline + L-Aspartate => N-(L-Arginino)succinate. ATP + L-Citrulline + L-Aspartate <=> AMP + Diphosphate + N-(L-Arginino)succinate (R01954, EC 6.3.4.5). Catalysed by argininosuccinate synthase: I633_02390.
3. N-(L-Arginino)succinate => L-Arginine + Fumarate. Reaction R01086. No gene is listed for this step.

[Further reactions]
  L-Threonine => 2-Oxobutanoate. L-Threonine <=> 2-Oxobutanoate + Ammonia (R00996, EC 4.3.1.19). Catalysed by threonine dehydratase: I633_20995.
  S-Adenosyl-L-homocysteine => S-Ribosyl-L-homocysteine. S-Adenosyl-L-homocysteine + H2O <=> S-Ribosyl-L-homocysteine + Adenine (R00194, EC 3.2.2.9). Catalysed by adenosylhomocysteine nucleosidase: I633_03680, I633_16250.
  O-Phospho-L-homoserine => L-Threonine. O-Phospho-L-homoserine + H2O <=> L-Threonine + Orthophosphate (R01466, EC 4.2.3.1). Catalysed by threonine synthase: I633_15925.
  D-Fructose 6-phosphate <=> D-Fructose 1,6-bisphosphate. ATP + D-Fructose 6-phosphate <=> ADP + D-Fructose 1,6-bisphosphate (R00756, EC 2.7.1.11). Catalysed by 6-phosphofructokinase 1: I633_10565.
  D-Fructose 1,6-bisphosphate <=> D-Glyceraldehyde 3-phosphate. D-Fructose 1,6-bisphosphate <=> Glycerone phosphate + D-Glyceraldehyde 3-phosphate (R01068, EC 4.1.2.13). Catalysed by fructose-bisphosphate aldolase, class I: I633_04200.
  L-Arogenate => L-Phenylalanine. L-Arogenate <=> L-Phenylalanine + H2O + CO2 (R00691, EC 4.2.1.51). Catalysed by chorismate mutase / prephenate dehydratase: I633_06800.
  D-Ribose 5-phosphate => 5-Phospho-alpha-D-ribose 1-diphosphate. ATP + D-Ribose 5-phosphate <=> AMP + 5-Phospho-alpha-D-ribose 1-diphosphate (R01049, EC 2.7.6.1). Catalysed by ribose-phosphate pyrophosphokinase: I633_07750.
  3-Methyl-2-oxobutanoic acid => alpha-Isopropylmalate. alpha-Isopropylmalate + CoA <=> Acetyl-CoA + 3-Methyl-2-oxobutanoic acid + H2O (R01213, EC 2.3.3.13). Catalysed by 2-isopropylmalate synthase: I633_04670.
  alpha-Isopropylmalate => (2R,3S)-3-Isopropylmalate. (2R,3S)-3-Isopropylmalate <=> alpha-Isopropylmalate (R10170, EC 4.2.1.33). Catalysed by 3-isopropylmalate/(R)-2-methylmalate dehydratase large subunit: I633_04660; 3-isopropylmalate/(R)-2-methylmalate dehydratase small subunit: leuD.
  (2R,3S)-3-Isopropylmalate => 4-Methyl-2-oxopentanoate. (2R,3S)-3-Isopropylmalate + NAD+ <=> 4-Methyl-2-oxopentanoate + CO2 + NADH + H+ (R10052, EC 1.1.1.85). Catalysed by 3-isopropylmalate dehydrogenase: I633_04665.
  L-Aspartate => L-Asparagine. ATP + L-Aspartate + L-Glutamine + H2O <=> AMP + Diphosphate + L-Asparagine + L-Glutamate (R00578, EC 6.3.5.4). Catalysed by asparagine synthase (glutamine-hydrolysing): asnB (I633_06505), I633_14610, I633_14655.
  L-Glutamate => L-Glutamine. ATP + L-Glutamate + Ammonia <=> ADP + Orthophosphate + L-Glutamine (R00253, EC 6.3.1.2). Catalysed by glutamine synthetase: I633_16470.
  L-Glutamine => L-Glutamate. 2 L-Glutamate + NADP+ <=> L-Glutamine + 2-Oxoglutarate + NADPH + H+ (R00114, EC 1.4.1.13). Catalysed by glutamate synthase (NADPH) small chain: gltD (I633_16235).
  Glycine <=> L-Serine. 5,10-Methylenetetrahydrofolate + Glycine + H2O <=> Tetrahydrofolate + L-Serine (R00945, EC 2.1.2.1). Catalysed by glycine hydroxymethyltransferase: glyA (I633_13770).
  L-Serine => Pyruvate. L-Serine <=> Pyruvate + Ammonia (R00220, EC 4.3.1.17, 4.3.1.19). Catalysed by L-serine dehydratase: I633_10660; threonine dehydratase: I633_20995.
  2-Oxoglutarate <=> L-Glutamate. L-Alanine + 2-Oxoglutarate <=> Pyruvate + L-Glutamate (R00258, EC 2.6.1.2). Catalysed by alanine-synthesizing transaminase: I633_12005.
  (S)-1-Pyrroline-5-carboxylate => L-Proline. L-Proline + NAD+ <=> (S)-1-Pyrroline-5-carboxylate + NADH + H+ (R01248, EC 1.5.1.2). Catalysed by pyrroline-5-carboxylate reductase: I633_15810.
  O-Phospho-L-serine => L-Cysteine. O-Phospho-L-serine + Hydrogen sulfide <=> L-Cysteine + Orthophosphate (R07274, EC 2.5.1.47). Catalysed by cysteine synthase: I633_06185, I633_11690.
  L-Phenylalanine => L-Tyrosine. Tetrahydrobiopterin + L-Phenylalanine + Oxygen <=> Dihydrobiopterin + L-Tyrosine + H2O (R01795, EC 1.14.16.1). Catalysed by phenylalanine-4-hydroxylase: phhA (I633_05855).
  L-Histidinol => L-Histidine. L-Histidinol + 2 NAD+ + H2O <=> L-Histidine + 2 NADH + 2 H+ (R01158, EC 1.1.1.23). Catalysed by histidinol dehydrogenase: I633_13470.
  L-Leucine <=> 4-Methyl-2-oxopentanoate. L-Leucine + 2-Oxoglutarate <=> 4-Methyl-2-oxopentanoate + L-Glutamate (R01090, EC 2.6.1.42). Catalysed by branched-chain amino acid aminotransferase: I633_01915.

[Modules complete in this genome]
  Valine/isoleucine biosynthesis, pyruvate => valine / 2-oxobutanoate => isoleucine (M00019)
  Cysteine biosynthesis, serine => cysteine (M00021)
  Shikimate pathway, phosphoenolpyruvate + erythrose-4P => chorismate (M00022)
  Tryptophan biosynthesis, chorismate => tryptophan (M00023)
  Citrate cycle, first carbon oxidation, oxaloacetate => 2-oxoglutarate (M00010)
  Glycolysis, core module involving three-carbon compounds (M00002)
  PRPP biosynthesis, ribose-5P => PRPP (M00005)
  Pentose phosphate pathway, non-oxidative phase, fructose-6P => ribose-5P (M00007)
  Proline biosynthesis, glutamate => proline (M00015)
  Isoleucine biosynthesis, threonine => 2-oxobutanoate => isoleucine (M00570)
  Leucine biosynthesis, 2-oxoisovalerate => 2-oxoisocaproate (M00432)
